One subsystem of Generic genome-scale metabolic model of Homo sapiens (jyryu3161/troppo), a genome-scale metabolic model of Homo sapiens: 114 reactions and 199 genes.

reaction | equation | compartment | EC | gene rule | PMID
HMR_1080 | H2O + leukotriene A4 -> leukotriene B4 | cytosol | 3.3.2.6, 3.4.11.6 | LTA4H or RNPEP | 6490615, 2995393
HMR_1100 | leukotriene B4 + NAD+ -> 12-keto-LTB4 + H+ + NADH | cytosol | 1.1.1.184 | DHRS4 or CBR1 or CBR3 | 9862787, 11368003, 9799565
HMR_1119 | 12-keto-LTB4 + GSH <-> 12-oxo-c-LTB3 | cytosol | 2.5.1.18 | MGST1 or GSTO2 or GSTP1 or MGST2 or GSTT2 or GSTZ1 or GSTT2B or GSTM1 or GSTM5 or GSTM3 or MGST3 or PTGES or GSTO1 or HPGDS or GSTM4 or GSTA4 or GSTA3 or GSTA5 or GSTK1 or GSTM2 or GSTA1 or GSTA2 | 8244977
HMR_1123 | 10,11-dihydro-12R-hydroxy-LTC4 + NADP+ <-> 12-oxo-c-LTB3 + H+ + NADPH | cytosol | 1.1.1.184 | DHRS4 or CBR1 or CBR3 | 8244977
HMR_1228 | 12-keto-LTB4 + H+ + NADH -> 10,11-dihydro-12-oxo-LTB4 + NAD+ | cytosol | 1.3.1.- | PTGR1 or HSD17B12 or TECRL | 9862787, 8244977
HMR_1231 | 10,11-dihydro-12-oxo-LTB4 + H+ + NADPH -> 10,11-dihydro-LTB4 + NADP+ | cytosol | 1.1.1.184 | DHRS4 or CBR1 or CBR3 | 9862787, 8244977
HMR_1263 | 10,11-dihydro-LTB4-CoA + AMP + PPi <-> 10,11-dihydro-LTB4 + ATP + CoA | cytosol | 6.2.1.3 | ACSL4 or ACSBG1 or ACSL3 or ACSBG2 or SLC27A2 or ACSL1 or ACSL6 or ACSL5 or MEIKIN | 9784915
HMR_1285 | 10,11-dihydro-12-epi-LTB4 <-> 10,11-dihydro-LTB4 | cytosol | - | - | 9862787, 8244977
Carbonyl Reductase (NADPH) | 10,11-dihydro-12-epi-LTB4 + NADP+ <-> 10,11-dihydro-12-oxo-LTB4 + H+ + NADPH | cytosol | 1.1.1.184 | DHRS4 or CBR1 or CBR3 | -
Leukotriene-C4 Synthase | GSH + leukotriene A4 -> leukotriene C4 | cytosol | 4.4.1.20 | LTC4S | 8052639, 7937884
HMR_4796 | H2O + leukotriene C4 -> glutamate + LTD4 | cytosol | 2.3.2.2 | GGT5 or GGT1 or GGTLC2 or GGT7 or GGT2P or GGT6 or GGTLC3 | 1968061
Gamma-Glutamyltransferase | H+ + leukotriene C4 -> 5-L-gamma-glutamyl + LTD4 | extracellular | 2.3.2.2 | GGT5 or GGT1 or GGTLC2 or GGT7 or GGT2P or GGTLC1 or GGT6 | 6122208
HMR_1088 | CoA + H+ + N-acetyl-LTE4 <-> acetyl-CoA + leukotriene E4 | cytosol | 2.3.1.- | ZDHHC6 or HHAT or LPCAT2 or NAT14 or SH3GLB1 or ZDHHC8 or PNPLA3 or NAA10 or PORCN or ZDHHC15 or PLA2G15 or ZDHHC2 or YKT6 or NAT9 or NAA40 or LPCAT3 or NAA50 or NAA60 or LPGAT1 or MBOAT7 or PLAAT2 or NAT10 or ZDHHC4 or ESCO1 or MBOAT2 or NAT8 or LIPT1 or LPCAT1 or ZDHHC7 or ZDHHC5 or ZDHHC1 or ZDHHC12 or ZDHHC3 or ZDHHC19 or NAT16 or ZDHHC16 or ESCO2 or MBOAT1 or LCLAT1 or NAA20 or ZDHHC24 or ZDHHC14 or ZDHHC21 or LPCAT4 or ZDHHC13 or ZDHHC22 or MBOAT4 or ZDHHC20 or DGAT2L6 or ZDHHC23 or SATL1 or ZDHHC17 or ZDHHC9 or ZDHHC11 or GLYATL3 or ZDHHC18 or ZDHHC11B or NAA80 | 9870464, 9755286, 10833489, 9526099
HMR_1091 | CoA + H+ + N-acetyl-LTE4 <-> acetyl-CoA + leukotriene E4 | nucleus | 2.3.1.- | ZDHHC6 or HHAT or LPCAT2 or NAT14 or SH3GLB1 or ZDHHC8 or PNPLA3 or NAA10 or PORCN or ZDHHC15 or PLA2G15 or ZDHHC2 or YKT6 or NAT9 or NAA40 or LPCAT3 or NAA50 or NAA60 or LPGAT1 or MBOAT7 or PLAAT2 or NAT10 or ZDHHC4 or ESCO1 or MBOAT2 or NAT8 or LIPT1 or LPCAT1 or ZDHHC7 or ZDHHC5 or ZDHHC1 or ZDHHC12 or ZDHHC3 or ZDHHC19 or NAT16 or ZDHHC16 or ESCO2 or MBOAT1 or LCLAT1 or NAA20 or ZDHHC24 or ZDHHC14 or ZDHHC21 or LPCAT4 or ZDHHC13 or ZDHHC22 or MBOAT4 or ZDHHC20 or DGAT2L6 or ZDHHC23 or SATL1 or ZDHHC17 or ZDHHC9 or ZDHHC11 or GLYATL3 or ZDHHC18 or ZDHHC11B or NAA80 | 9870464, 9755286, 10833489, 9526099
HMR_1098 | 13,14-dihydro-15-oxo-lipoxin A4 + NADP+ <-> 15-oxo-lipoxin A4 + H+ + NADPH | cytosol | 1.1.1.- | HSD17B14 or HSD3B7 or DHRS2 or HTATIP2 or RDH10 or MDH1B or RDH12 or CBR4 or CTBP1 or RDH13 or BDH2 or HSD11B1L or SDR9C7 or SDR16C5 or HSD11B2 or SDR42E2 or SDR42E1 or WWOX or AKR1C1 or ADH5 or AKR1B10 or HSD17B11 or AKR1C4 or HSD17B8 or AKR1B15 or RDH14 | 10837478
HMR_1101 | leukotriene B4 + NAD+ -> 12-keto-LTB4 + H+ + NADH | mitochondria | 1.1.1.184 | DHRS4 or CBR1 or CBR3 | 9862787, 11368003, 9799565
HMR_1120 | 12-keto-LTB4 + GSH <-> 12-oxo-c-LTB3 | mitochondria | 2.5.1.18 | MGST1 or GSTO2 or GSTP1 or MGST2 or GSTT2 or GSTZ1 or GSTT2B or GSTM1 or GSTM5 or GSTM3 or MGST3 or PTGES or GSTO1 or HPGDS or GSTM4 or GSTA4 or GSTA3 or GSTA5 or GSTK1 or GSTM2 or GSTA1 or GSTA2 | 8244977
HMR_1124 | 10,11-dihydro-12R-hydroxy-LTC4 + NADP+ <-> 12-oxo-c-LTB3 + H+ + NADPH | mitochondria | 1.1.1.184 | DHRS4 or CBR1 or CBR3 | 8244977
HMR_1229 | 12-keto-LTB4 + H+ + NADH -> 10,11-dihydro-12-oxo-LTB4 + NAD+ | mitochondria | 1.3.1.- | PTGR1 or HSD17B12 or TECRL | 9862787, 8244977
HMR_1232 | 10,11-dihydro-12-oxo-LTB4 + H+ + NADPH -> 10,11-dihydro-LTB4 + NADP+ | mitochondria | 1.1.1.184 | DHRS4 or CBR1 or CBR3 | 9862787, 8244977
HMR_1264 | 10,11-dihydro-LTB4-CoA + AMP + PPi <-> 10,11-dihydro-LTB4 + ATP + CoA | mitochondria | 6.2.1.3 | ACSL4 or ACSBG1 or ACSL3 or ACSBG2 or SLC27A2 or ACSL1 or ACSL6 or ACSL5 or MEIKIN | 9784915
HMR_1281 | 10,11-dihydro-12-epi-LTB4 + NADP+ <-> 10,11-dihydro-12-oxo-LTB4 + H+ + NADPH | mitochondria | 1.1.1.184 | DHRS4 or CBR1 or CBR3 | -
Carbonyl Reductase (NADPH) | leukotriene B4 + NADP+ -> 12-keto-LTB4 + H+ + NADPH | mitochondria | 1.1.1.184 | DHRS4 or CBR1 or CBR3 | 7929234, 1326548
HMR_1103 | leukotriene B4 + NAD+ -> 12-keto-LTB4 + H+ + NADH | endoplasmic reticulum | 1.1.1.184 | DHRS4 or CBR1 or CBR3 | 9862787, 11368003, 9799565
HMR_1121 | 12-keto-LTB4 + GSH <-> 12-oxo-c-LTB3 | endoplasmic reticulum | 2.5.1.18 | MGST1 or GSTO2 or GSTP1 or MGST2 or GSTT2 or GSTZ1 or GSTT2B or GSTM1 or GSTM5 or GSTM3 or MGST3 or PTGES or GSTO1 or HPGDS or GSTM4 or GSTA4 or GSTA3 or GSTA5 or GSTK1 or GSTM2 or GSTA1 or GSTA2 | 8244977
HMR_1105 | leukotriene B4 + NADP+ -> 12-keto-LTB4 + H+ + NADPH | peroxisome | 1.1.1.184 | DHRS4 or CBR1 or CBR3 | 7929234, 1326548
HMR_1122 | 12-keto-LTB4 + GSH <-> 12-oxo-c-LTB3 | peroxisome | 2.5.1.18 | MGST1 or GSTO2 or GSTP1 or MGST2 or GSTT2 or GSTZ1 or GSTT2B or GSTM1 or GSTM5 or GSTM3 or MGST3 or PTGES or GSTO1 or HPGDS or GSTM4 or GSTA4 or GSTA3 or GSTA5 or GSTK1 or GSTM2 or GSTA1 or GSTA2 | 8244977
HMR_1125 | 10,11-dihydro-12R-hydroxy-LTC4 + NADP+ <-> 12-oxo-c-LTB3 + H+ + NADPH | peroxisome | 1.1.1.184 | DHRS4 or CBR1 or CBR3 | 8244977
HMR_1230 | 12-keto-LTB4 + H+ + NADH -> 10,11-dihydro-12-oxo-LTB4 + NAD+ | peroxisome | 1.3.1.- | PTGR1 or HSD17B12 or TECRL | 9862787, 8244977
HMR_1233 | 10,11-dihydro-12-oxo-LTB4 + H+ + NADPH -> 10,11-dihydro-LTB4 + NADP+ | peroxisome | 1.1.1.184 | DHRS4 or CBR1 or CBR3 | 9862787, 8244977
HMR_1266 | 10,11-dihydro-LTB4-CoA + AMP + PPi <-> 10,11-dihydro-LTB4 + ATP + CoA | peroxisome | 6.2.1.3 | ACSL4 or ACSBG1 or ACSL3 or ACSBG2 or SLC27A2 or ACSL1 or ACSL6 or ACSL5 or MEIKIN | 9784915
HMR_1282 | 10,11-dihydro-12-epi-LTB4 + NADP+ <-> 10,11-dihydro-12-oxo-LTB4 + H+ + NADPH | peroxisome | 1.1.1.184 | DHRS4 or CBR1 or CBR3 | -
HMR_1106 | leukotriene B4 + NAD+ -> 12-keto-LTB4 + H+ + NADH | peroxisome | 1.1.1.184 | DHRS4 or CBR1 or CBR3 | 9862787, 11368003, 9799565
HMR_1116 | 12-oxo-10,11-dihydro-20-COOH-LTB4 + NADP+ <-> 12-oxo-20-carboxy-LTB4 + H+ + NADPH | cytosol | 1.1.1.184 | DHRS4 or CBR1 or CBR3 | 8244977, 9862787
HMR_1117 | 12-oxo-10,11-dihydro-20-COOH-LTB4 + NADP+ <-> 12-oxo-20-carboxy-LTB4 + H+ + NADPH | endoplasmic reticulum | 1.1.1.184 | DHRS4 or CBR1 or CBR3 | 8244977, 9862787
Leukotriene-B4 20-Monooxygenase | H+ + leukotriene B4 + NADPH + O2 -> 20-OH-LTB4 + H2O + NADP+ | mitochondria | 1.14.13.30 | CYP4F11 or CYP4F22 or CYP4F2 or CYP4F8 or CYP4F3 | -
HMR_1130 | 20-OH-LTB4 + NAD+ <-> 20-oxo-LTB4 + H+ + NADH | mitochondria | 1.1.1.1 | ADHFE1 or ADH6 or ADH1A or ADH7 or ADH1B or ADH5 or ADH4 or ADH1C | 9862787, 11368003, 9799565
HMR_1133 | 20-COOH-LTB4 + 2 H+ + NADH <-> 20-oxo-LTB4 + H2O + NAD+ | mitochondria | 1.2.1.3 | ALDH3A2 or ALDH2 or ALDH1B1 or ALDH9A1 or ALDH7A1 | 9799565, 9862787, 11368003
Alcohol Dehydrogenase | 20-OH-LTB4 + NAD+ <-> 20-oxo-LTB4 + H+ + NADH | cytosol | 1.1.1.1 | ADHFE1 or ADH6 or ADH1A or ADH7 or ADH1B or ADH5 or ADH4 or ADH1C | 9862787, 11368003, 9799565
HMR_1132 | 20-COOH-LTB4 + 2 H+ + NADH <-> 20-oxo-LTB4 + H2O + NAD+ | cytosol | 1.2.1.3 | ALDH3A2 or ALDH2 or ALDH1B1 or ALDH9A1 or ALDH7A1 | 9799565, 9862787, 11368003
HMR_1131 | 20-OH-LTB4 + NAD+ <-> 20-oxo-LTB4 + H+ + NADH | endoplasmic reticulum | 1.1.1.1 | ADHFE1 or ADH6 or ADH1A or ADH7 or ADH1B or ADH5 or ADH4 or ADH1C | 9862787, 11368003, 9799565
HMR_1134 | 20-COOH-LTB4 + 2 H+ + NADH <-> 20-oxo-LTB4 + H2O + NAD+ | endoplasmic reticulum | 1.2.1.3 | ALDH3A2 or ALDH2 or ALDH1B1 or ALDH9A1 or ALDH7A1 | 9799565, 9862787, 11368003
HMR_1146 | 5-oxo-6-trans-LTB4 + H+ + NADPH <-> 6-trans-LTB4 + NADP+ | cytosol | 1.1.1.184 | DHRS4 or CBR1 or CBR3 | 9694844
HMR_1147 | 5-oxo-6-trans-LTB4 + H+ + NADPH <-> 6-trans-LTB4 + NADP+ | mitochondria | 1.1.1.184 | DHRS4 or CBR1 or CBR3 | 9694844
HMR_1148 | 5-oxo-6-trans-LTB4 + H+ + NADPH <-> 6-trans-LTB4 + NADP+ | peroxisome | 1.1.1.184 | DHRS4 or CBR1 or CBR3 | 9694844
HMR_1149 | 5-oxo-6-trans-LTB4 + H+ + NADPH <-> 6,7-dihydro-5-oxo-LTB4 + NADP+ | cytosol | - | CYP3A43 or CYP2D6 or CYP3A5 or CYP2C18 or CYP2E1 or CYP2J2 or CYP19A1 or CYP1B1 or CYP2C9 or CYP2C8 or CYP1A1 or CYP1A2 or CYP4B1 or CYP2U1 or CYP3A4 or CYP3A7 or CYP2S1 or CYP4F11 or CYP4Z1 or CYP4F12 or CYP4X1 or CYP4F8 or CYP2B6 or CYP2F1 or CYP2A13 or CYP2A7 or CYP2A6 or CYP3A7-CYP3A51P | -
HMR_1153 | 6,7-dihydro-5-oxo-LTB4 + H+ + NADPH <-> 6,7-dihydro-LTB4 + NADP+ | cytosol | 1.14.14.1 | CYP3A43 or CYP2D6 or CYP3A5 or CYP2C18 or CYP2E1 or CYP2J2 or CYP19A1 or CYP1B1 or CYP2C9 or CYP2C8 or CYP1A1 or CYP1A2 or CYP4B1 or CYP2U1 or CYP3A4 or CYP3A7 or CYP2C19 or CYP2S1 or CYP4F11 or CYP4Z1 or CYP4F12 or CYP4X1 or CYP4F8 or CYP2B6 or CYP2F1 or CYP2A13 or CYP2A7 or CYP2A6 or CYP3A7-CYP3A51P | 9694844
HMR_1157 | 5-oxo-12(R)-hydroxy-eicosa-(8E,10E,14Z)-trienoyl-CoA + AMP + PPi <-> 6,7-dihydro-5-oxo-LTB4 + ATP + CoA | cytosol | 6.2.1.3 | ACSL4 or ACSBG1 or ACSL3 or ACSBG2 or SLC27A2 or ACSL1 or ACSL6 or ACSL5 or MEIKIN | 9784915
HMR_1150 | 5-oxo-6-trans-LTB4 + H+ + NADPH <-> 6,7-dihydro-5-oxo-LTB4 + NADP+ | mitochondria | - | CYP3A43 or CYP2D6 or CYP3A5 or CYP2C18 or CYP2E1 or CYP2J2 or CYP19A1 or CYP1B1 or CYP2C9 or CYP2C8 or CYP1A1 or CYP1A2 or CYP4B1 or CYP2U1 or CYP3A4 or CYP3A7 or CYP2S1 or CYP4F11 or CYP4Z1 or CYP4F12 or CYP4X1 or CYP4F8 or CYP2B6 or CYP2F1 or CYP2A13 or CYP2A7 or CYP2A6 or CYP3A7-CYP3A51P | -
HMR_1154 | 6,7-dihydro-5-oxo-LTB4 + H+ + NADPH <-> 6,7-dihydro-LTB4 + NADP+ | mitochondria | 1.14.14.1 | CYP3A43 or CYP2D6 or CYP3A5 or CYP2C18 or CYP2E1 or CYP2J2 or CYP19A1 or CYP1B1 or CYP2C9 or CYP2C8 or CYP1A1 or CYP1A2 or CYP4B1 or CYP2U1 or CYP3A4 or CYP3A7 or CYP2C19 or CYP2S1 or CYP4F11 or CYP4Z1 or CYP4F12 or CYP4X1 or CYP4F8 or CYP2B6 or CYP2F1 or CYP2A13 or CYP2A7 or CYP2A6 or CYP3A7-CYP3A51P | 9694844
HMR_1158 | 5-oxo-12(R)-hydroxy-eicosa-(8E,10E,14Z)-trienoyl-CoA + AMP + PPi <-> 6,7-dihydro-5-oxo-LTB4 + ATP + CoA | mitochondria | 6.2.1.3 | ACSL4 or ACSBG1 or ACSL3 or ACSBG2 or SLC27A2 or ACSL1 or ACSL6 or ACSL5 or MEIKIN | 9784915
HMR_1151 | 5-oxo-6-trans-LTB4 + H+ + NADPH <-> 6,7-dihydro-5-oxo-LTB4 + NADP+ | endoplasmic reticulum | - | CYP3A43 or CYP2D6 or CYP3A5 or CYP2C18 or CYP2E1 or CYP2J2 or CYP19A1 or CYP1B1 or CYP2C9 or CYP2C8 or CYP1A1 or CYP1A2 or CYP4B1 or CYP2U1 or CYP3A4 or CYP3A7 or CYP2S1 or CYP4F11 or CYP4Z1 or CYP4F12 or CYP4X1 or CYP4F8 or CYP2B6 or CYP2F1 or CYP2A13 or CYP2A7 or CYP2A6 or CYP3A7-CYP3A51P | -
HMR_1155 | 6,7-dihydro-5-oxo-LTB4 + H+ + NADPH <-> 6,7-dihydro-LTB4 + NADP+ | endoplasmic reticulum | 1.14.14.1 | CYP3A43 or CYP2D6 or CYP3A5 or CYP2C18 or CYP2E1 or CYP2J2 or CYP19A1 or CYP1B1 or CYP2C9 or CYP2C8 or CYP1A1 or CYP1A2 or CYP4B1 or CYP2U1 or CYP3A4 or CYP3A7 or CYP2C19 or CYP2S1 or CYP4F11 or CYP4Z1 or CYP4F12 or CYP4X1 or CYP4F8 or CYP2B6 or CYP2F1 or CYP2A13 or CYP2A7 or CYP2A6 or CYP3A7-CYP3A51P | 9694844
HMR_1159 | 5-oxo-12(R)-hydroxy-eicosa-(8E,10E,14Z)-trienoyl-CoA + AMP + PPi <-> 6,7-dihydro-5-oxo-LTB4 + ATP + CoA | endoplasmic reticulum | 6.2.1.3 | ACSL4 or ACSBG1 or ACSL3 or ACSBG2 or SLC27A2 or ACSL1 or ACSL6 or ACSL5 or MEIKIN | 9784915
HMR_1152 | 5-oxo-6-trans-LTB4 + H+ + NADPH <-> 6,7-dihydro-5-oxo-LTB4 + NADP+ | peroxisome | - | CYP3A43 or CYP2D6 or CYP3A5 or CYP2C18 or CYP2E1 or CYP2J2 or CYP19A1 or CYP1B1 or CYP2C9 or CYP2C8 or CYP1A1 or CYP1A2 or CYP4B1 or CYP2U1 or CYP3A4 or CYP3A7 or CYP2S1 or CYP4F11 or CYP4Z1 or CYP4F12 or CYP4X1 or CYP4F8 or CYP2B6 or CYP2F1 or CYP2A13 or CYP2A7 or CYP2A6 or CYP3A7-CYP3A51P | -
HMR_1156 | 6,7-dihydro-5-oxo-LTB4 + H+ + NADPH <-> 6,7-dihydro-LTB4 + NADP+ | peroxisome | 1.14.14.1 | CYP3A43 or CYP2D6 or CYP3A5 or CYP2C18 or CYP2E1 or CYP2J2 or CYP19A1 or CYP1B1 or CYP2C9 or CYP2C8 or CYP1A1 or CYP1A2 or CYP4B1 or CYP2U1 or CYP3A4 or CYP3A7 or CYP2C19 or CYP2S1 or CYP4F11 or CYP4Z1 or CYP4F12 or CYP4X1 or CYP4F8 or CYP2B6 or CYP2F1 or CYP2A13 or CYP2A7 or CYP2A6 or CYP3A7-CYP3A51P | 9694844
HMR_1160 | 5-oxo-12(R)-hydroxy-eicosa-(8E,10E,14Z)-trienoyl-CoA + AMP + PPi <-> 6,7-dihydro-5-oxo-LTB4 + ATP + CoA | peroxisome | 6.2.1.3 | ACSL4 or ACSBG1 or ACSL3 or ACSBG2 or SLC27A2 or ACSL1 or ACSL6 or ACSL5 or MEIKIN | 9784915
HMR_1161 | 5-oxo-12(R)-hydroxy-eicosa-(8E,10E,14Z)-trienoyl-CoA + O2 -> 5-oxo-12(R)-hydroxy-eicosa-(2E,8E,10E,14Z)-tetraenoyl-CoA + H2O2 | mitochondria | 1.3.3.6 | ACOX3 or ACOX1 | 7649996
HMR_1163 | 5-oxo-12(R)-hydroxy-eicosa-(2E,8E,10E,14Z)-tetraenoyl-CoA + H2O -> 3(S),12(R)-dihydroxy-5-oxo-eicosa-(8E,10E,14Z)-trienoyl-CoA | mitochondria | 4.2.1.17 | HADHA and EHHADH and ECHS1 | 7649996
HMR_1165 | 3(S),12(R)-dihydroxy-5-oxo-eicosa-(8E,10E,14Z)-trienoyl-CoA + NAD+ -> 3,5-dioxo-12(R)-hydroxy-eicosa-(8E,10E,14Z)-trienoyl-CoA + H+ + NADH | mitochondria | 1.1.1.35, 1.1.1.211 | HSD17B10 and HADHA and HADH | 7649996
HMR_1167 | 3,5-dioxo-12(R)-hydroxy-eicosa-(8E,10E,14Z)-trienoyl-CoA + CoA -> 3-oxo-10(R)-hydroxy-octadeca-(6E,8E,12Z)-trienoyl-CoA + acetyl-CoA | mitochondria | 2.3.1.16, 1.1.1.211 | HADHA and HADHB and ACAA2 | 7649996
HMR_1170 | 3-oxo-10(R)-hydroxy-octadeca-(6E,8E,12Z)-trienoyl-CoA + H2O -> 3-oxo-10(R)-hydroxy-octadeca-(6E,8E,12Z)-trienoate + CoA + H+ | mitochondria | 3.1.2.2 | ACOT7 or ACOT2 or BAAT or ACOT4 or ACOT1 or ACOT6 | 11673457
HMR_1162 | 5-oxo-12(R)-hydroxy-eicosa-(8E,10E,14Z)-trienoyl-CoA + O2 -> 5-oxo-12(R)-hydroxy-eicosa-(2E,8E,10E,14Z)-tetraenoyl-CoA + H2O2 | peroxisome | 1.3.3.6 | ACOX3 or ACOX1 | 7649996
HMR_1186 | 5-oxo-(6E)-12-epi-LTB4 <-> 5-oxo-12-HETE | cytosol | - | - | 1326548, 7929234
HMR_1190 | 5-oxo-(6E)-12-epi-LTB4 + H+ + NADPH <-> 6-trans-12-epi-LTB4 + NADP+ | cytosol | 1.1.1.184 | DHRS4 or CBR1 or CBR3 | 9694844
HMR_1191 | 5-oxo-(6E)-12-epi-LTB4 + H+ + NADPH <-> 6-trans-12-epi-LTB4 + NADP+ | mitochondria | 1.1.1.184 | DHRS4 or CBR1 or CBR3 | 9694844
HMR_1192 | 5-oxo-(6E)-12-epi-LTB4 + H+ + NADPH <-> 6-trans-12-epi-LTB4 + NADP+ | peroxisome | 1.1.1.184 | DHRS4 or CBR1 or CBR3 | 9694844
HMR_1193 | 5-oxo-(6E)-12-epi-LTB4 + H+ + NADPH <-> 6,7-dihydro-5-oxo-12-epi-LTB4 + NADP+ | cytosol | 1.14.14.1 | CYP3A43 or CYP2D6 or CYP3A5 or CYP2C18 or CYP2E1 or CYP2J2 or CYP19A1 or CYP1B1 or CYP2C9 or CYP2C8 or CYP1A1 or CYP1A2 or CYP4B1 or CYP2U1 or CYP3A4 or CYP3A7 or CYP2C19 or CYP2S1 or CYP4F11 or CYP4Z1 or CYP4F12 or CYP4X1 or CYP4F8 or CYP2B6 or CYP2F1 or CYP2A13 or CYP2A7 or CYP2A6 or CYP3A7-CYP3A51P | 9694844
HMR_1200 | 5-oxo-12(S)-hydroxy-eicosa-(8E,10E,14Z)-trienoyl-CoA + AMP + PPi <-> 6,7-dihydro-5-oxo-12-epi-LTB4 + ATP + CoA | cytosol | 6.2.1.3 | ACSL4 or ACSBG1 or ACSL3 or ACSBG2 or SLC27A2 or ACSL1 or ACSL6 or ACSL5 or MEIKIN | 9784915
HMR_1194 | 5-oxo-(6E)-12-epi-LTB4 + H+ + NADPH <-> 6,7-dihydro-5-oxo-12-epi-LTB4 + NADP+ | mitochondria | 1.14.14.1 | CYP3A43 or CYP2D6 or CYP3A5 or CYP2C18 or CYP2E1 or CYP2J2 or CYP19A1 or CYP1B1 or CYP2C9 or CYP2C8 or CYP1A1 or CYP1A2 or CYP4B1 or CYP2U1 or CYP3A4 or CYP3A7 or CYP2C19 or CYP2S1 or CYP4F11 or CYP4Z1 or CYP4F12 or CYP4X1 or CYP4F8 or CYP2B6 or CYP2F1 or CYP2A13 or CYP2A7 or CYP2A6 or CYP3A7-CYP3A51P | 9694844
HMR_1201 | 5-oxo-12(S)-hydroxy-eicosa-(8E,10E,14Z)-trienoyl-CoA + AMP + PPi <-> 6,7-dihydro-5-oxo-12-epi-LTB4 + ATP + CoA | mitochondria | 6.2.1.3 | ACSL4 or ACSBG1 or ACSL3 or ACSBG2 or SLC27A2 or ACSL1 or ACSL6 or ACSL5 or MEIKIN | 9784915
HMR_1195 | 5-oxo-(6E)-12-epi-LTB4 + H+ + NADPH <-> 6,7-dihydro-5-oxo-12-epi-LTB4 + NADP+ | endoplasmic reticulum | 1.14.14.1 | CYP3A43 or CYP2D6 or CYP3A5 or CYP2C18 or CYP2E1 or CYP2J2 or CYP19A1 or CYP1B1 or CYP2C9 or CYP2C8 or CYP1A1 or CYP1A2 or CYP4B1 or CYP2U1 or CYP3A4 or CYP3A7 or CYP2C19 or CYP2S1 or CYP4F11 or CYP4Z1 or CYP4F12 or CYP4X1 or CYP4F8 or CYP2B6 or CYP2F1 or CYP2A13 or CYP2A7 or CYP2A6 or CYP3A7-CYP3A51P | 9694844
HMR_1202 | 5-oxo-12(S)-hydroxy-eicosa-(8E,10E,14Z)-trienoyl-CoA + AMP + PPi <-> 6,7-dihydro-5-oxo-12-epi-LTB4 + ATP + CoA | endoplasmic reticulum | 6.2.1.3 | ACSL4 or ACSBG1 or ACSL3 or ACSBG2 or SLC27A2 or ACSL1 or ACSL6 or ACSL5 or MEIKIN | 9784915
HMR_1196 | 5-oxo-(6E)-12-epi-LTB4 + H+ + NADPH <-> 6,7-dihydro-5-oxo-12-epi-LTB4 + NADP+ | peroxisome | 1.14.14.1 | CYP3A43 or CYP2D6 or CYP3A5 or CYP2C18 or CYP2E1 or CYP2J2 or CYP19A1 or CYP1B1 or CYP2C9 or CYP2C8 or CYP1A1 or CYP1A2 or CYP4B1 or CYP2U1 or CYP3A4 or CYP3A7 or CYP2C19 or CYP2S1 or CYP4F11 or CYP4Z1 or CYP4F12 or CYP4X1 or CYP4F8 or CYP2B6 or CYP2F1 or CYP2A13 or CYP2A7 or CYP2A6 or CYP3A7-CYP3A51P | 9694844
HMR_1199 | 6,7-dihydro-12-epi-LTB4 + NADP+ <-> 6,7-dihydro-5-oxo-12-epi-LTB4 + H+ + NADPH | peroxisome | - | - | -
HMR_1203 | 5-oxo-12(S)-hydroxy-eicosa-(8E,10E,14Z)-trienoyl-CoA + AMP + PPi <-> 6,7-dihydro-5-oxo-12-epi-LTB4 + ATP + CoA | peroxisome | 6.2.1.3 | ACSL4 or ACSBG1 or ACSL3 or ACSBG2 or SLC27A2 or ACSL1 or ACSL6 or ACSL5 or MEIKIN | 9784915
HMR_1204 | 5-oxo-12(S)-hydroxy-eicosa-(8E,10E,14Z)-trienoyl-CoA + O2 -> 5-oxo-12(S)-hydroxy-eicosa-(2E,8E,10E,14Z)-tetraenoyl-CoA + H2O2 | mitochondria | 1.3.3.6 | ACOX3 or ACOX1 | 7649996
HMR_1206 | 5-oxo-12(S)-hydroxy-eicosa-(2E,8E,10E,14Z)-tetraenoyl-CoA + H2O -> 3(S),12(S)-dihydroxy-5-oxo-eicosa-(8E,10E,14Z)-trienoyl-CoA | mitochondria | 4.2.1.17 | HADHA and EHHADH and ECHS1 | 7649996
HMR_1208 | 3(S),12(S)-dihydroxy-5-oxo-eicosa-(8E,10E,14Z)-trienoyl-CoA + NAD+ -> 3,5-dioxo-12(S)-hydroxy-eicosa-(8E,10E,14Z)-trienoyl-CoA + H+ + NADH | mitochondria | 1.1.1.35, 1.1.1.211 | HSD17B10 and HADHA and HADH | 7649996
HMR_1210 | 3,5-dioxo-12(S)-hydroxy-eicosa-(8E,10E,14Z)-trienoyl-CoA + CoA -> 3-oxo-10(S)-hydroxy-octadeca-(6E,8E,12Z)-trienoyl-CoA + acetyl-CoA | mitochondria | 2.3.1.16, 1.1.1.211 | HADHA and HADHB and ACAA2 | 7649996
HMR_1212 | 3-oxo-10(S)-hydroxy-octadeca-(6E,8E,12Z)-trienoyl-CoA + H2O -> 3-oxo-10(S)-hydroxy-octadeca-(6E,8E,12Z)-trienoate + CoA + H+ | mitochondria | 3.1.2.2 | ACOT7 or ACOT2 or BAAT or ACOT4 or ACOT1 or ACOT6 | 11673457
HMR_1205 | 5-oxo-12(S)-hydroxy-eicosa-(8E,10E,14Z)-trienoyl-CoA + O2 -> 5-oxo-12(S)-hydroxy-eicosa-(2E,8E,10E,14Z)-tetraenoyl-CoA + H2O2 | peroxisome | 1.3.3.6 | ACOX3 or ACOX1 | 7649996
HMR_1241 | 10,11-dihydro-20-trihydroxy-LTB4 <-> 20-COOH-10,11-dihydro-LTB4 + H+ + H2O | cytosol | - | - | -
HMR_1248 | 20-COOH-LTB4 + ATP + CoA <-> 20-CoA-20-oxo-LTB4 + AMP + PPi | cytosol | 6.2.1.3 | ACSL4 or ACSBG1 or ACSL3 or ACSBG2 or SLC27A2 or ACSL1 or ACSL6 or ACSL5 or MEIKIN | 9784915
HMR_1249 | 20-COOH-LTB4 + ATP + CoA <-> 20-CoA-20-oxo-LTB4 + AMP + PPi | mitochondria | 6.2.1.3 | ACSL4 or ACSBG1 or ACSL3 or ACSBG2 or SLC27A2 or ACSL1 or ACSL6 or ACSL5 or MEIKIN | 9784915
HMR_1253 | 20-CoA-20-oxo-LTB4 + O2 -> (18E)-20-oxo-20-CoA-LTB4 + H2O2 | mitochondria | 1.3.3.6 | ACOX3 or ACOX1 | 12054595
HMR_1255 | (18E)-20-oxo-20-CoA-LTB4 + H2O -> 20-CoA-20-oxo-18r-hydroxy-LTB4 | mitochondria | 4.2.1.17 | HADHA and EHHADH and ECHS1 | 12054595
HMR_1257 | 20-CoA-20-oxo-18r-hydroxy-LTB4 + NAD+ -> 18,20-dioxo-20-CoA-LTB4 + H+ + NADH | mitochondria | 1.1.1.35, 1.1.1.211 | HSD17B10 and HADHA and HADH | 12054595
HMR_1259 | 18,20-dioxo-20-CoA-LTB4 + CoA -> 18-CoA-18-oxo-dinor-LTB4 + acetyl-CoA | mitochondria | 2.3.1.16, 1.1.1.211 | HADHA and HADHB and ACAA2 | 12054595
HMR_1261 | 18-CoA-18-oxo-dinor-LTB4 + H2O -> CoA + H+ + omega-carboxy-trinor-LTB4 | mitochondria | 3.1.2.2 | ACOT7 or ACOT2 or BAAT or ACOT4 or ACOT1 or ACOT6 | 11673457
HMR_1250 | 20-COOH-LTB4 + ATP + CoA <-> 20-CoA-20-oxo-LTB4 + AMP + PPi | endoplasmic reticulum | 6.2.1.3 | ACSL4 or ACSBG1 or ACSL3 or ACSBG2 or SLC27A2 or ACSL1 or ACSL6 or ACSL5 or MEIKIN | 9784915
HMR_1251 | 20-COOH-LTB4 + ATP + CoA <-> 20-CoA-20-oxo-LTB4 + AMP + PPi | peroxisome | 6.2.1.3 | ACSL4 or ACSBG1 or ACSL3 or ACSBG2 or SLC27A2 or ACSL1 or ACSL6 or ACSL5 or MEIKIN | 9784915
HMR_1265 | 10,11-dihydro-LTB4-CoA + AMP + PPi <-> 10,11-dihydro-LTB4 + ATP + CoA | endoplasmic reticulum | 6.2.1.3 | ACSL4 or ACSBG1 or ACSL3 or ACSBG2 or SLC27A2 or ACSL1 or ACSL6 or ACSL5 or MEIKIN | 9784915
HMR_1270 | 10,11-dihydro-LTB4-CoA + O2 -> 5(S),12(R)-dihydroxy-eicosa-2,8-trans-6,14-cis-tetraenoyl-CoA + H2O2 | mitochondria | 1.3.3.6 | ACOX3 or ACOX1 | 11368003, 9862787
HMR_1272 | 5(S),12(R)-dihydroxy-eicosa-2,8-trans-6,14-cis-tetraenoyl-CoA + H2O -> 3(S),5(S),12(R)-trihydroxy-eicosa-8-trans-6,14-cis-trienoyl-CoA | mitochondria | 4.2.1.17 | HADHA and EHHADH and ECHS1 | 11368003, 9862787
HMR_1274 | 3(S),5(S),12(R)-trihydroxy-eicosa-8-trans-6,14-cis-trienoyl-CoA + NAD+ -> 3-oxo-5(S),12(R)-dihydroxy-eicosa-8-trans-6,14-cis-trienoyl-CoA + H+ + NADH | mitochondria | 1.1.1.35, 1.1.1.211 | HSD17B10 and HADHA and HADH | 11368003, 9862787
HMR_1276 | 3-oxo-5(S),12(R)-dihydroxy-eicosa-8-trans-6,14-cis-trienoyl-CoA + CoA -> 3(S),10(R)-OH-octadeca-6-trans-4,12-cis-trienoyl-CoA + acetyl-CoA | mitochondria | 2.3.1.16, 1.1.1.211 | HADHA and HADHB and ACAA2 | 9862787, 11368003
HMR_1278 | 3(S),10(R)-OH-octadeca-6-trans-4,12-cis-trienoyl-CoA + H2O -> 3(S),10(R)-OH-octadeca-6-trans-4,12-cis-trienoate + CoA + H+ | mitochondria | 3.1.2.2 | ACOT7 or ACOT2 or BAAT or ACOT4 or ACOT1 or ACOT6 | 11673457
HMR_1271 | 10,11-dihydro-LTB4-CoA + O2 -> 5(S),12(R)-dihydroxy-eicosa-2,8-trans-6,14-cis-tetraenoyl-CoA + H2O2 | peroxisome | 1.3.3.6 | ACOX3 or ACOX1 | 11368003, 9862787
HMR_1287 | H+ + leukotriene E4 + NADPH + O2 -> 20-hydroxy-LTE4 + H2O + NADP+ | peroxisome | 1.14.13.34 | - | 12054595
HMR_1288 | 20-hydroxy-LTE4 + NAD+ -> 20-oxo-LTE4 + H+ + NADH | peroxisome | 1.1.1.1 | ADHFE1 or ADH6 or ADH1A or ADH7 or ADH1B or ADH5 or ADH4 or ADH1C | 12054595
HMR_1289 | 20-oxo-LTE4 + H2O + NAD+ -> 20-COOH-LTE4 + 2 H+ + NADH | peroxisome | 1.2.1.3 | ALDH3A2 or ALDH2 or ALDH1B1 or ALDH9A1 or ALDH7A1 | 12054595
HMR_1290 | 20-COOH-LTE4-CoA + AMP + PPi <-> 20-COOH-LTE4 + ATP + CoA | peroxisome | 6.2.1.3 | ACSL4 or ACSBG1 or ACSL3 or ACSBG2 or SLC27A2 or ACSL1 or ACSL6 or ACSL5 or MEIKIN | 9784915
HMR_1291 | 20-COOH-LTE4-CoA + O2 -> (18E)-20-oxo-20-CoA-LTE4 + H2O2 | peroxisome | 1.3.3.6 | ACOX3 or ACOX1 | 12054595
HMR_1292 | (18E)-20-oxo-20-CoA-LTE4 + H2O -> 18(R)-hydroxy-20-oxo-20-CoA-LTE4 | peroxisome | 4.2.1.17 | HADHA and EHHADH and ECI1 and ECI2 | 12054595
HMR_1293 | 18(R)-hydroxy-20-oxo-20-CoA-LTE4 + NAD+ -> 20-COOH-18-oxo-LTE4-CoA + H+ + NADH | peroxisome | 1.1.1.35, 1.1.1.211 | ACAA1 and EHHADH and HSD17B4 | 12054595, 12054595
HMR_1294 | 20-COOH-18-oxo-LTE4-CoA + CoA -> acetyl-CoA + omega-COOH-dinor-LTE4-CoA | peroxisome | 2.3.1.16 | ACAA1 and MYO5B | 12054595
HMR_1295 | 18-COOH-LTE4 + CoA + H+ <-> H2O + omega-COOH-dinor-LTE4-CoA | peroxisome | 3.1.2.2 | ACOT7 or ACOT2 or BAAT or ACOT4 or ACOT1 or ACOT6 | 11673457
HMR_1296 | O2 + omega-COOH-dinor-LTE4-CoA -> 18-COOH-(16E)-dinor-LTE5-CoA + H2O2 | peroxisome | 1.3.3.6 | ACAA1 or ACOX3 or ACOX1 or ACOX2 | 12054595
HMR_1297 | 18-COOH-(15E)-dinor-LTE4-CoA + NADP+ <-> 18-COOH-(16E)-dinor-LTE5-CoA + H+ + NADPH | peroxisome | 1.3.1.34 | DECR1 or DECR2 | 12054595
HMR_1298 | 16e-18-oxo-18-CoA-dinor-LTE4 <-> 18-COOH-(15E)-dinor-LTE4-CoA | peroxisome | 5.3.3.8 | HADHA and EHHADH and ECI1 and ECI2 | 12054595
HMR_1301 | 16e-18-oxo-18-CoA-dinor-LTE4 + CoA + H2O -> acetyl-CoA + 5 H+ + omega-COOH-tetranor-LTE3-CoA | peroxisome | 2.3.1.16 | ACAA1 and MYO5B | -
HMR_1303 | 3 H+ + O2 + omega-COOH-tetranor-LTE3-CoA -> (13E)-tetranor-16-oxo-16-CoA-LTE4 + H2O2 | peroxisome | 1.3.3.6 | ACOX3 or ACOX1 | -
HMR_1304 | (13E)-tetranor-16-oxo-16-CoA-LTE4 + H2O -> (13E)-tetranor-16-carboxy-LTE4 + CoA + H+ | peroxisome | 3.1.2.2 | ACOT7 or ACOT2 or BAAT or ACOT4 or ACOT1 or ACOT6 | 11673457

Subsystem: Leukotriene metabolism